KBase model GCF_000024945.1: Histidine metabolism
Organism: Veillonella parvula DSM 2008
10 reactions and 10 genes.
The model file names no subsystems; reactions are grouped by the subsystem or pathway that their identifiers have in BiGG, VMH, KEGG or MetaCyc, so a group may be only a fragment of its pathway.

1. 5-Amino-2-oxopentanoate:2-oxoglutarate aminotransferase (rxn02320_c0), EC 2.6.1.9
   2-Oxoglutarate + L-histidinol-phosphate <-> L-Glutamate + imidazole acetol-phosphate  (cytosol)
   Genes: VPAR_RS00665

2. 1-(5-phospho-D-ribosyl)-ATP:diphosphate phospho-alpha-D-ribosyl-transferase (rxn00789_c0), EC 2.4.2.17
   ATP + PRPP -> PPi + H+ + Phosphoribosyl-ATP  (cytosol)
   Genes: VPAR_RS00630 or VPAR_RS00630

3. Phosphoribosyl-ATP pyrophosphohydrolase (rxn02834_c0), EC 3.6.1.31
   H2O + Phosphoribosyl-ATP -> PPi + 2 H+ + Phosphoribosyl-AMP  (cytosol)
   Genes: VPAR_RS00655 and VPAR_RS00660

4. 1-(5-phospho-D-ribosyl)-AMP 1,6-hydrolase (rxn02835_c0), EC 3.5.4.19
   H2O + Phosphoribosyl-AMP <-> phosphoribosylformiminoaicar-phosphate  (cytosol)
   Genes: VPAR_RS00655 and VPAR_RS00660

5. N-(5'-Phospho-D-ribosylformimino)-5-amino-1- (5''-phospho-D-ribosyl)-4-imidazolecarboxamide ketol-isomerase (rxn03175_c0), EC 5.3.1.16
   H+ + phosphoribosylformiminoaicar-phosphate <-> phosphoribulosylformimino-AICAR-phosphate  (cytosol)
   Genes: VPAR_RS00645

6. Imidazole-glycerol-3-phosphate synthase (rxn03135_c0), EC 2.4.2.-, 4.1.3.-, 4.3.2.10
   L-Glutamine + phosphoribulosylformimino-AICAR-phosphate -> L-Glutamate + 2 H+ + D-erythro-imidazol-glycerol-phosphate + AICAR  (cytosol)
   Genes: VPAR_RS00650 and VPAR_RS00670

7. D-erythro-1-(Imidazol-4-yl)glycerol 3-phosphate hydro-lyase (rxn02473_c0), EC 4.2.1.19
   D-erythro-imidazol-glycerol-phosphate -> H2O + imidazole acetol-phosphate  (cytosol)
   Genes: VPAR_RS00640

8. L-Histidinol-phosphate phosphohydrolase (rxn02160_c0), EC 3.1.3.15
   H2O + L-histidinol-phosphate -> Phosphate + L-Histidinol  (cytosol)
   Genes: VPAR_RS00620

9. L-Histidinol:NAD+ oxidoreductase (rxn02159_c0), EC 1.1.1.23
   NAD + L-Histidinol <-> NADH + H+ + L-Histidinal  (cytosol)
   Genes: VPAR_RS00635

10. L-Histidinal:NAD+ oxidoreductase (rxn00863_c0), EC 1.1.1.23
   H2O + NAD + L-Histidinal -> NADH + 2 H+ + L-Histidine  (cytosol)
   Genes: VPAR_RS00635

Genes: VPAR_RS00665, VPAR_RS00630, VPAR_RS00620, VPAR_RS00635, VPAR_RS00655, VPAR_RS00660, VPAR_RS00645, VPAR_RS00650, VPAR_RS00670, VPAR_RS00640